One subsystem of AGORA2 Streptococcus mutans NFSM2, a genome-scale metabolic model of Streptococcus mutans NFSM2, version 2.01: 7 reactions and 7 genes.

- ATP + myo-inositol 1,3,4,6-tetrakisphosphate(8-) => ADP + proton + myo-inositol 1,3,4,5,6-pentakisphosphate(10-) in the cytosol. ATP:1D-Myo-Inositol-1, 3, 4, 6-Tetrakisphosphate 5-Phosphotransferase (EC 2.7.1.140), encoded by SMU52_RS01860 or SMU52_RS08460 or lacC.
- Water + myo-inositol hexakisphosphate(12-) <=> myo-inositol 1,3,4,5,6-pentakisphosphate(10-) + hydrogenphosphate in the cytosol. myo-Inositol-hexakisphosphate 6-phosphohydrolase, encoded by SMU52_RS04065.
- 1D-myo-inositol 1-phosphate(2-) <=> D-Glucose 6-phosphate in the cytosol. Myo-inositol-1-phosphate isomerase (EC 5.5.1.4), encoded by SMU52_RS02190.
- Water + 1D-myo-inositol 1-phosphate(2-) => myo-inositol + hydrogenphosphate in the cytosol. Myo-Inositol 1-Phosphatase (EC 3.1.3.25), encoded by SMU52_RS05410.
- Water + 1D-myo-inositol 3-phosphate(2-) => myo-inositol + hydrogenphosphate in the cytosol. Myo-Inositol 3-Phosphatase (EC 3.1.3.25), encoded by SMU52_RS05410.
- Water + 1D-myo-inositol 4-phosphate(2-) => myo-inositol + hydrogenphosphate in the cytosol. Myo-Inositol 4-Phosphatase (EC 3.1.3.25), encoded by SMU52_RS05410.
- ATP + 1-phosphatidyl-1D-myo-inositol 4-phosphate(3-) <=> ADP + proton + phosphatidylinositol 4,5-bisphosphate in the cytosol. ATP:1-phosphatidyl-1D-myo-inositol-4-phosphate 5-phosphotransferase, encoded by WP_002261939.1.

Genes: SMU52_RS01860, SMU52_RS08460, lacC, SMU52_RS02190, SMU52_RS05410, SMU52_RS04065, WP_002261939.1

Subsystem: Inositol phosphate metabolism